Transport in Saccharomyces cerevisiae S288C (part 3 of 32)
Subsystem of ecYeast9-basic (HanhanXioyoge/ECOMAP), a genome-scale metabolic model of Saccharomyces cerevisiae S288C. It holds 4399 reactions and 664 genes.
The model file names no subsystems; reactions are grouped by the subsystem or pathway that their identifiers have in BiGG, VMH, KEGG or MetaCyc, so a group may be only a fragment of its pathway.

305. acyl-CoA:sterol acyltransferase (oleoyl-CoA:zymosterol), ER membrane, EC 2.3.1.26
   oleoyl-CoA [endoplasmic reticulum membrane] + zymosterol [endoplasmic reticulum membrane] + 0.00192637 prot_pool [cytoplasm] -> CoA [endoplasmic reticulum membrane] + zymosteryl oleate [endoplasmic reticulum membrane]
   Genes: ARE1 [YCR048W]

306. acyl-CoA:sterol acyltransferase (oleoyl-CoA:zymosterol), ER membrane (reversible), EC 2.3.1.26
   CoA [endoplasmic reticulum membrane] + zymosteryl oleate [endoplasmic reticulum membrane] + 0.00192637 prot_pool [cytoplasm] -> oleoyl-CoA [endoplasmic reticulum membrane] + zymosterol [endoplasmic reticulum membrane]
   Genes: ARE1 [YCR048W]

307. fatty-acid--CoA ligase (octadecenoate), ER membrane (reversible), EC 6.2.1.3
   oleoyl-CoA [endoplasmic reticulum membrane] + AMP [endoplasmic reticulum membrane] + diphosphate [endoplasmic reticulum membrane] + 61.2501 prot_pool [cytoplasm] -> CoA [endoplasmic reticulum membrane] + ATP [endoplasmic reticulum membrane] + oleate [endoplasmic reticulum membrane]
   Genes: FAA4 [YMR246W] or FAA1 [YOR317W]

308. oleate transport, cytoplasm-ER membrane (reversible)
   oleate [endoplasmic reticulum membrane] -> oleate [cytoplasm]

309. octadecenoate (n-C18:1) transport, cytoplasm-lipid particle
   oleate [cytoplasm] -> oleate [lipid particle]

310. oleate transport, cell envelope-cytoplasm (reversible)
   oleate [cytoplasm] -> oleate [cell envelope]

311. oleate transport, cell envelope-cytoplasm
   oleate [cell envelope] -> oleate [cytoplasm]

312. oleate transport
   oleate [cytoplasm] -> oleate [mitochondrion]

313. oleate transport (reversible)
   oleate [mitochondrion] -> oleate [cytoplasm]

314. glycerol-3-phosphate acyltransferase (18:1), ER membrane, EC 2.3.1.15, 2.3.1.42
   2 H+ [endoplasmic reticulum membrane] + oleoyl-CoA [endoplasmic reticulum membrane] + glycerol 3-phosphate [endoplasmic reticulum membrane] + 253.102 prot_pool [cytoplasm] -> CoA [endoplasmic reticulum membrane] + 1-acyl-sn-glycerol 3-phosphate (18:1) [endoplasmic reticulum membrane]
   Genes: GPT2 [YKR067W]

315. 1-acyl-sn-glycerol-3-phosphate acyltransferase (1-18:1, 2-16:1), ER membrane, EC 2.3.1.23, 2.3.1.51
   palmitoleoyl-CoA(4-) [endoplasmic reticulum membrane] + 1-acyl-sn-glycerol 3-phosphate (18:1) [endoplasmic reticulum membrane] + 0.594469 prot_pool [cytoplasm] -> CoA [endoplasmic reticulum membrane] + phosphatidate (1-18:1, 2-16:1) [endoplasmic reticulum membrane]
   Genes: ALE1 [YOR175C]

316. PA phosphatase (1-18:1, 2-16:1), ER membrane, EC 3.1.3.4
   H2O [endoplasmic reticulum membrane] + phosphatidate (1-18:1, 2-16:1) [endoplasmic reticulum membrane] + 2.28089 prot_pool [cytoplasm] -> 2 H+ [endoplasmic reticulum membrane] + phosphate [endoplasmic reticulum membrane] + diglyceride (1-18:1, 2-16:1) [endoplasmic reticulum membrane]
   Genes: PAH1 [YMR165C]

317. diacylglycerol acyltransferase (1-18:1, 2-16:1, 3-16:0), ER membrane, EC 2.3.1.20, 2.3.1.22, 2.3.1.26
   palmitoyl-CoA [endoplasmic reticulum membrane] + diglyceride (1-18:1, 2-16:1) [endoplasmic reticulum membrane] + 14.4055 prot_pool [cytoplasm] -> CoA [endoplasmic reticulum membrane] + triglyceride (1-18:1, 2-16:1, 3-16:0) [endoplasmic reticulum membrane]
   Genes: ARE1 [YCR048W] or ARE2 [YNR019W] or DGA1 [YOR245C]

318. TAG (1-18:1, 2-16:1, 3-16:0) transport, ER membrane-lipid particle
   triglyceride (1-18:1, 2-16:1, 3-16:0) [endoplasmic reticulum membrane] -> triglyceride (1-18:1, 2-16:1, 3-16:0) [lipid particle]

319. TAG lipase (1-18:1, 2-16:1, 3-16:0), lipid particle, EC 3.1.1.-, 3.1.1.3
   triglyceride (1-18:1, 2-16:1, 3-16:0) [lipid particle] + H2O [lipid particle] + 0.977575 prot_pool [cytoplasm] -> H+ [lipid particle] + palmitate [lipid particle] + diglyceride (1-18:1, 2-16:1) [lipid particle]
   Genes: LDH1 [YBR204C] or TGL4 [YKR089C] or TGL3 [YMR313C] or TGL5 [YOR081C]

320. diacylglycerol acyltransferase (1-18:1, 2-16:1, 3-16:0), lipid particle, EC 2.3.1.20, 2.3.1.22
   palmitoyl-CoA [lipid particle] + diglyceride (1-18:1, 2-16:1) [lipid particle] + 14.4055 prot_pool [cytoplasm] -> CoA [lipid particle] + triglyceride (1-18:1, 2-16:1, 3-16:0) [lipid particle]
   Genes: DGA1 [YOR245C]

321. TAG (1-18:1, 2-16:1, 3-16:0) transport, ER membrane-lipid particle (reversible)
   triglyceride (1-18:1, 2-16:1, 3-16:0) [lipid particle] -> triglyceride (1-18:1, 2-16:1, 3-16:0) [endoplasmic reticulum membrane]

322. triglyceride (1-18:1, 2-16:1, 3-16:0) [endoplasmic reticulum membrane] SLIME rxn
   triglyceride (1-18:1, 2-16:1, 3-16:0) [endoplasmic reticulum membrane] -> 0.831358 triglyceride backbone [endoplasmic reticulum membrane] + 0.256429 C16:0 chain [cytoplasm] + 0.254413 C16:1 chain [cytoplasm] + 0.282467 C18:1 chain [cytoplasm]

323. diacylglycerol acyltransferase (1-18:1, 2-16:1, 3-16:1), lipid particle, EC 2.3.1.20, 2.3.1.22
   palmitoleoyl-CoA(4-) [lipid particle] + diglyceride (1-18:1, 2-16:1) [lipid particle] + 14.4055 prot_pool [cytoplasm] -> CoA [lipid particle] + triglyceride (1-18:1, 2-16:1, 3-16:1) [lipid particle]
   Genes: DGA1 [YOR245C]

324. TAG lipase (1-18:1, 2-16:1, 3-16:1), lipid particle, EC 3.1.1.-, 3.1.1.3
   triglyceride (1-18:1, 2-16:1, 3-16:1) [lipid particle] + H2O [lipid particle] + 0.977575 prot_pool [cytoplasm] -> H+ [lipid particle] + palmitoleate [lipid particle] + diglyceride (1-18:1, 2-16:1) [lipid particle]
   Genes: LDH1 [YBR204C] or TGL4 [YKR089C] or TGL3 [YMR313C] or TGL5 [YOR081C]

325. diacylglycerol acyltransferase (1-18:1, 2-16:1, 3-18:0), lipid particle, EC 2.3.1.20, 2.3.1.22
   stearoyl-CoA [lipid particle] + diglyceride (1-18:1, 2-16:1) [lipid particle] + 14.4055 prot_pool [cytoplasm] -> CoA [lipid particle] + triglyceride (1-18:1, 2-16:1, 3-18:0) [lipid particle]
   Genes: DGA1 [YOR245C]

326. TAG lipase (1-18:1, 2-16:1, 3-18:0), lipid particle, EC 3.1.1.-, 3.1.1.3
   triglyceride (1-18:1, 2-16:1, 3-18:0) [lipid particle] + H2O [lipid particle] + 0.977575 prot_pool [cytoplasm] -> H+ [lipid particle] + stearate [lipid particle] + diglyceride (1-18:1, 2-16:1) [lipid particle]
   Genes: LDH1 [YBR204C] or TGL4 [YKR089C] or TGL3 [YMR313C] or TGL5 [YOR081C]

327. diacylglycerol acyltransferase (1-18:1, 2-16:1, 3-18:1), lipid particle, EC 2.3.1.20, 2.3.1.22
   oleoyl-CoA [lipid particle] + diglyceride (1-18:1, 2-16:1) [lipid particle] + 14.4055 prot_pool [cytoplasm] -> CoA [lipid particle] + triglyceride (1-18:1, 2-16:1, 3-18:1) [lipid particle]
   Genes: DGA1 [YOR245C]

328. TAG lipase (1-18:1, 2-16:1, 3-18:1), lipid particle, EC 3.1.1.-, 3.1.1.3
   triglyceride (1-18:1, 2-16:1, 3-18:1) [lipid particle] + H2O [lipid particle] + 0.977575 prot_pool [cytoplasm] -> H+ [lipid particle] + oleate [lipid particle] + diglyceride (1-18:1, 2-16:1) [lipid particle]
   Genes: LDH1 [YBR204C] or TGL4 [YKR089C] or TGL3 [YMR313C] or TGL5 [YOR081C]

329. DAG lipase (1-18:1, 2-16:1), lipid particle, EC 3.1.1.3
   diglyceride (1-18:1, 2-16:1) [lipid particle] + H2O [lipid particle] + 1.66244 prot_pool [cytoplasm] -> H+ [lipid particle] + palmitoleate [lipid particle] + 1-monoglyceride (18:1) [lipid particle]
   Genes: TGL3 [YMR313C]

330. MAG lipase (1-18:1), lipid particle, EC 3.1.1.23
   H2O [lipid particle] + 1-monoglyceride (18:1) [lipid particle] + 3.71376 prot_pool [cytoplasm] -> H+ [lipid particle] + oleate [lipid particle] + glycerol [lipid particle]
   Genes: YJU3 [YKL094W]

331. glycerol transport, lipid particle-cytoplasm
   glycerol [lipid particle] -> glycerol [cytoplasm]

332. glycerol transport via channel
   glycerol [cytoplasm] + 1.5923 prot_pool [cytoplasm] -> glycerol [extracellular]
   Genes: AQY3 [YFL054C] or FPS1 [YLL043W]

333. glycerol transport
   glycerol [extracellular] + H+ [extracellular] + 1.43478 prot_pool [cytoplasm] -> glycerol [cytoplasm] + H+ [cytoplasm]
   Genes: STL1 [YDR536W] or GUP1 [YGL084C] or GUP2 [YPL189W]

334. glycerol transport, lipid particle-cytoplasm (reversible)
   glycerol [cytoplasm] -> glycerol [lipid particle]

335. diglyceride (1-18:1, 2-16:1) transport, cytoplasm-lipid particle (reversible)
   diglyceride (1-18:1, 2-16:1) [lipid particle] -> diglyceride (1-18:1, 2-16:1) [cytoplasm]

336. diglyceride (1-18:1, 2-16:1) transport, cytoplasm-ER membrane
   diglyceride (1-18:1, 2-16:1) [cytoplasm] -> diglyceride (1-18:1, 2-16:1) [endoplasmic reticulum membrane]

337. diacylglycerol acyltransferase (1-18:1, 2-16:1, 3-16:1), ER membrane, EC 2.3.1.20, 2.3.1.22, 2.3.1.26
   palmitoleoyl-CoA(4-) [endoplasmic reticulum membrane] + diglyceride (1-18:1, 2-16:1) [endoplasmic reticulum membrane] + 14.4055 prot_pool [cytoplasm] -> CoA [endoplasmic reticulum membrane] + triglyceride (1-18:1, 2-16:1, 3-16:1) [endoplasmic reticulum membrane]
   Genes: ARE1 [YCR048W] or ARE2 [YNR019W] or DGA1 [YOR245C]

338. PE (1-16:0, 2-16:1) diacylglycerol (1-18:1, 2-16:1) acyltransferase, ER membrane (reversible), EC 2.3.1.158
   triglyceride (1-18:1, 2-16:1, 3-16:1) [endoplasmic reticulum membrane] + 1-acylglycerophosphoethanolamine (16:0) [endoplasmic reticulum membrane] + 6048.08 prot_pool [cytoplasm] -> diglyceride (1-18:1, 2-16:1) [endoplasmic reticulum membrane] + phosphatidylethanolamine (1-16:0, 2-16:1) [endoplasmic reticulum membrane]
   Genes: LRO1 [YNR008W]

339. diacylglycerol acyltransferase (1-18:1, 2-16:1, 3-18:0), ER membrane, EC 2.3.1.20, 2.3.1.22, 2.3.1.26
   stearoyl-CoA [endoplasmic reticulum membrane] + diglyceride (1-18:1, 2-16:1) [endoplasmic reticulum membrane] + 14.4055 prot_pool [cytoplasm] -> CoA [endoplasmic reticulum membrane] + triglyceride (1-18:1, 2-16:1, 3-18:0) [endoplasmic reticulum membrane]
   Genes: ARE1 [YCR048W] or ARE2 [YNR019W] or DGA1 [YOR245C]

340. TAG (1-18:1, 2-16:1, 3-18:0) transport, ER membrane-lipid particle
   triglyceride (1-18:1, 2-16:1, 3-18:0) [endoplasmic reticulum membrane] -> triglyceride (1-18:1, 2-16:1, 3-18:0) [lipid particle]

341. TAG (1-18:1, 2-16:1, 3-18:0) transport, ER membrane-lipid particle (reversible)
   triglyceride (1-18:1, 2-16:1, 3-18:0) [lipid particle] -> triglyceride (1-18:1, 2-16:1, 3-18:0) [endoplasmic reticulum membrane]

342. triglyceride (1-18:1, 2-16:1, 3-18:0) [endoplasmic reticulum membrane] SLIME rxn
   triglyceride (1-18:1, 2-16:1, 3-18:0) [endoplasmic reticulum membrane] -> 0.859411 triglyceride backbone [endoplasmic reticulum membrane] + 0.254413 C16:1 chain [cytoplasm] + 0.284483 C18:0 chain [cytoplasm] + 0.282467 C18:1 chain [cytoplasm]

343. diacylglycerol acyltransferase (1-18:1, 2-16:1, 3-18:1), ER membrane, EC 2.3.1.20, 2.3.1.22, 2.3.1.26
   oleoyl-CoA [endoplasmic reticulum membrane] + diglyceride (1-18:1, 2-16:1) [endoplasmic reticulum membrane] + 14.4055 prot_pool [cytoplasm] -> CoA [endoplasmic reticulum membrane] + triglyceride (1-18:1, 2-16:1, 3-18:1) [endoplasmic reticulum membrane]
   Genes: ARE1 [YCR048W] or ARE2 [YNR019W] or DGA1 [YOR245C]

344. PE (1-16:0, 2-18:1) diacylglycerol (1-18:1, 2-16:1) acyltransferase, ER membrane (reversible), EC 2.3.1.158
   triglyceride (1-18:1, 2-16:1, 3-18:1) [endoplasmic reticulum membrane] + 1-acylglycerophosphoethanolamine (16:0) [endoplasmic reticulum membrane] + 6048.08 prot_pool [cytoplasm] -> diglyceride (1-18:1, 2-16:1) [endoplasmic reticulum membrane] + phosphatidylethanolamine (1-16:0, 2-18:1) [endoplasmic reticulum membrane]
   Genes: LRO1 [YNR008W]

345. DAG kinase (1-18:1, 2-16:1), ER membrane, EC 2.7.1.174
   H+ [endoplasmic reticulum membrane] + diglyceride (1-18:1, 2-16:1) [endoplasmic reticulum membrane] + CTP [endoplasmic reticulum membrane] + 8.82743 prot_pool [cytoplasm] -> phosphatidate (1-18:1, 2-16:1) [endoplasmic reticulum membrane] + CDP [endoplasmic reticulum membrane]
   Genes: DGK1 [YOR311C]

346. CDP-diacylglycerol synthase (1-18:1, 2-16:1), ER membrane, EC 2.7.7.41
   H+ [endoplasmic reticulum membrane] + phosphatidate (1-18:1, 2-16:1) [endoplasmic reticulum membrane] + CTP [endoplasmic reticulum membrane] + 1.61382 prot_pool [cytoplasm] -> diphosphate [endoplasmic reticulum membrane] + CDP-diacylglycerol (1-18:1, 2-16:1) [endoplasmic reticulum membrane]
   Genes: CDS1 [YBR029C]

347. CDP-diacylglycerol synthase (1-18:1, 2-16:1), ER membrane (reversible), EC 2.7.7.41
   diphosphate [endoplasmic reticulum membrane] + CDP-diacylglycerol (1-18:1, 2-16:1) [endoplasmic reticulum membrane] + 1.61382 prot_pool [cytoplasm] -> H+ [endoplasmic reticulum membrane] + phosphatidate (1-18:1, 2-16:1) [endoplasmic reticulum membrane] + CTP [endoplasmic reticulum membrane]
   Genes: CDS1 [YBR029C]

348. phosphatidate (1-18:1, 2-16:1) transport, ER membrane-mitochondrial membrane
   phosphatidate (1-18:1, 2-16:1) [endoplasmic reticulum membrane] -> phosphatidate (1-18:1, 2-16:1) [mitochondrial membrane]

349. CDP-diacylglycerol synthase (1-18:1, 2-16:1), mitochondrial membrane, EC 2.7.7.41
   CTP [mitochondrial membrane] + H+ [mitochondrial membrane] + phosphatidate (1-18:1, 2-16:1) [mitochondrial membrane] + 1.61382 prot_pool [cytoplasm] -> diphosphate [mitochondrial membrane] + CDP-diacylglycerol (1-18:1, 2-16:1) [mitochondrial membrane]
   Genes: CDS1 [YBR029C]

350. CDP-diacylglycerol synthase (1-18:1, 2-16:1), mitochondrial membrane (reversible), EC 2.7.7.41
   diphosphate [mitochondrial membrane] + CDP-diacylglycerol (1-18:1, 2-16:1) [mitochondrial membrane] + 1.61382 prot_pool [cytoplasm] -> CTP [mitochondrial membrane] + H+ [mitochondrial membrane] + phosphatidate (1-18:1, 2-16:1) [mitochondrial membrane]
   Genes: CDS1 [YBR029C]

351. CDP-diacylglycerol synthase (1-16:0, 2-16:1), mitochondrial membrane, EC 2.7.7.41
   phosphatidate (1-16:0, 2-16:1) [mitochondrial membrane] + CTP [mitochondrial membrane] + H+ [mitochondrial membrane] + 1.61382 prot_pool [cytoplasm] -> diphosphate [mitochondrial membrane] + CDP-diacylglycerol (1-16:0, 2-16:1) [mitochondrial membrane]
   Genes: CDS1 [YBR029C]

352. CDP-diacylglycerol synthase (1-16:0, 2-16:1), mitochondrial membrane (reversible), EC 2.7.7.41
   diphosphate [mitochondrial membrane] + CDP-diacylglycerol (1-16:0, 2-16:1) [mitochondrial membrane] + 1.61382 prot_pool [cytoplasm] -> phosphatidate (1-16:0, 2-16:1) [mitochondrial membrane] + CTP [mitochondrial membrane] + H+ [mitochondrial membrane]
   Genes: CDS1 [YBR029C]

353. phosphatidate (1-16:0, 2-16:1) transport, ER membrane-mitochondrial membrane (reversible)
   phosphatidate (1-16:0, 2-16:1) [mitochondrial membrane] -> phosphatidate (1-16:0, 2-16:1) [endoplasmic reticulum membrane]

354. PA phosphatase (1-16:0, 2-16:1), ER membrane, EC 3.1.3.4
   H2O [endoplasmic reticulum membrane] + phosphatidate (1-16:0, 2-16:1) [endoplasmic reticulum membrane] + 2.28089 prot_pool [cytoplasm] -> 2 H+ [endoplasmic reticulum membrane] + phosphate [endoplasmic reticulum membrane] + diglyceride (1-16:0, 2-16:1) [endoplasmic reticulum membrane]
   Genes: PAH1 [YMR165C]

355. diacylglycerol acyltransferase (1-16:0, 2-16:1, 3-18:1), ER membrane, EC 2.3.1.20, 2.3.1.22, 2.3.1.26
   oleoyl-CoA [endoplasmic reticulum membrane] + diglyceride (1-16:0, 2-16:1) [endoplasmic reticulum membrane] + 14.4055 prot_pool [cytoplasm] -> CoA [endoplasmic reticulum membrane] + triglyceride (1-16:0, 2-16:1, 3-18:1) [endoplasmic reticulum membrane]
   Genes: ARE1 [YCR048W] or ARE2 [YNR019W] or DGA1 [YOR245C]

356. PE (1-16:0, 2-18:1) diacylglycerol (1-16:0, 2-16:1) acyltransferase, ER membrane (reversible), EC 2.3.1.158
   triglyceride (1-16:0, 2-16:1, 3-18:1) [endoplasmic reticulum membrane] + 1-acylglycerophosphoethanolamine (16:0) [endoplasmic reticulum membrane] + 6048.08 prot_pool [cytoplasm] -> diglyceride (1-16:0, 2-16:1) [endoplasmic reticulum membrane] + phosphatidylethanolamine (1-16:0, 2-18:1) [endoplasmic reticulum membrane]
   Genes: LRO1 [YNR008W]

357. DAG kinase (1-16:0, 2-16:1), ER membrane, EC 2.7.1.174
   H+ [endoplasmic reticulum membrane] + diglyceride (1-16:0, 2-16:1) [endoplasmic reticulum membrane] + CTP [endoplasmic reticulum membrane] + 8.82743 prot_pool [cytoplasm] -> phosphatidate (1-16:0, 2-16:1) [endoplasmic reticulum membrane] + CDP [endoplasmic reticulum membrane]
   Genes: DGK1 [YOR311C]

358. CDP-diacylglycerol synthase (1-16:0, 2-16:1), ER membrane, EC 2.7.7.41
   H+ [endoplasmic reticulum membrane] + phosphatidate (1-16:0, 2-16:1) [endoplasmic reticulum membrane] + CTP [endoplasmic reticulum membrane] + 1.61382 prot_pool [cytoplasm] -> diphosphate [endoplasmic reticulum membrane] + CDP-diacylglycerol (1-16:0, 2-16:1) [endoplasmic reticulum membrane]
   Genes: CDS1 [YBR029C]

359. CDP-diacylglycerol synthase (1-16:0, 2-16:1), ER membrane (reversible), EC 2.7.7.41
   diphosphate [endoplasmic reticulum membrane] + CDP-diacylglycerol (1-16:0, 2-16:1) [endoplasmic reticulum membrane] + 1.61382 prot_pool [cytoplasm] -> H+ [endoplasmic reticulum membrane] + phosphatidate (1-16:0, 2-16:1) [endoplasmic reticulum membrane] + CTP [endoplasmic reticulum membrane]
   Genes: CDS1 [YBR029C]

360. phosphatidate (1-16:0, 2-16:1) transport, ER membrane-mitochondrial membrane
   phosphatidate (1-16:0, 2-16:1) [endoplasmic reticulum membrane] -> phosphatidate (1-16:0, 2-16:1) [mitochondrial membrane]

361. phosphatidate (1-16:0, 2-16:1) transport, ER membrane-Golgi membrane
   phosphatidate (1-16:0, 2-16:1) [endoplasmic reticulum membrane] -> phosphatidate (1-16:0, 2-16:1) [Golgi membrane]

362. PA phosphatase (1-16:0, 2-16:1), Golgi membrane, EC 3.1.3.-, 3.1.3.4
   phosphatidate (1-16:0, 2-16:1) [Golgi membrane] + H2O [Golgi membrane] + 0.758113 prot_pool [cytoplasm] -> phosphate [Golgi membrane] + diglyceride (1-16:0, 2-16:1) [Golgi membrane] + 2 H+ [Golgi membrane]
   Genes: LPP1 [YDR503C]

363. phosphatidate (1-16:0, 2-16:1) transport, ER membrane-Golgi membrane (reversible)
   phosphatidate (1-16:0, 2-16:1) [Golgi membrane] -> phosphatidate (1-16:0, 2-16:1) [endoplasmic reticulum membrane]

364. phosphatidate (1-16:0, 2-16:1) transport, ER membrane-vacuolar membrane
   phosphatidate (1-16:0, 2-16:1) [endoplasmic reticulum membrane] -> phosphatidate (1-16:0, 2-16:1) [vacuolar membrane]

365. PA phosphatase (1-16:0, 2-16:1), vacuolar membrane, EC 3.1.3.4, 3.1.3.81
   phosphatidate (1-16:0, 2-16:1) [vacuolar membrane] + H2O [vacuolar membrane] + 0.0963013 prot_pool [cytoplasm] -> phosphate [vacuolar membrane] + diglyceride (1-16:0, 2-16:1) [vacuolar membrane] + 2 H+ [vacuolar membrane]
   Genes: DPP1 [YDR284C]

366. phosphatidate (1-16:0, 2-16:1) transport, ER membrane-vacuolar membrane (reversible)
   phosphatidate (1-16:0, 2-16:1) [vacuolar membrane] -> phosphatidate (1-16:0, 2-16:1) [endoplasmic reticulum membrane]

367. phosphatidate (1-16:0, 2-16:1) transport, cell envelope-ER membrane (reversible)
   phosphatidate (1-16:0, 2-16:1) [endoplasmic reticulum membrane] -> phosphatidate (1-16:0, 2-16:1) [cell envelope]

368. phosphatidate (1-16:0, 2-16:1) transport, cell envelope-ER membrane
   phosphatidate (1-16:0, 2-16:1) [cell envelope] -> phosphatidate (1-16:0, 2-16:1) [endoplasmic reticulum membrane]

369. phosphatidate (1-16:0, 2-16:1) [endoplasmic reticulum membrane] SLIME rxn
   phosphatidate (1-16:0, 2-16:1) [endoplasmic reticulum membrane] -> 0.64487 phosphatidate backbone [endoplasmic reticulum membrane] + 0.256429 C16:0 chain [cytoplasm] + 0.254413 C16:1 chain [cytoplasm]

370. phosphatidate transport
   phosphatidate backbone [endoplasmic reticulum membrane] -> phosphatidate backbone [cytoplasm]

371. CDP-diacylglycerol synthase (1-16:1, 2-16:1), ER membrane, EC 2.7.7.41
   H+ [endoplasmic reticulum membrane] + phosphatidate (1-16:1, 2-16:1) [endoplasmic reticulum membrane] + CTP [endoplasmic reticulum membrane] + 1.61382 prot_pool [cytoplasm] -> diphosphate [endoplasmic reticulum membrane] + CDP-diacylglycerol (1-16:1, 2-16:1) [endoplasmic reticulum membrane]
   Genes: CDS1 [YBR029C]

372. CDP-diacylglycerol synthase (1-16:1, 2-16:1), ER membrane (reversible), EC 2.7.7.41
   diphosphate [endoplasmic reticulum membrane] + CDP-diacylglycerol (1-16:1, 2-16:1) [endoplasmic reticulum membrane] + 1.61382 prot_pool [cytoplasm] -> H+ [endoplasmic reticulum membrane] + phosphatidate (1-16:1, 2-16:1) [endoplasmic reticulum membrane] + CTP [endoplasmic reticulum membrane]
   Genes: CDS1 [YBR029C]

373. phosphatidate (1-16:1, 2-16:1) transport, ER membrane-mitochondrial membrane
   phosphatidate (1-16:1, 2-16:1) [endoplasmic reticulum membrane] -> phosphatidate (1-16:1, 2-16:1) [mitochondrial membrane]

374. CDP-diacylglycerol synthase (1-16:1, 2-16:1), mitochondrial membrane, EC 2.7.7.41
   CTP [mitochondrial membrane] + H+ [mitochondrial membrane] + phosphatidate (1-16:1, 2-16:1) [mitochondrial membrane] + 1.61382 prot_pool [cytoplasm] -> diphosphate [mitochondrial membrane] + CDP-diacylglycerol (1-16:1, 2-16:1) [mitochondrial membrane]
   Genes: CDS1 [YBR029C]

375. CDP-diacylglycerol synthase (1-16:1, 2-16:1), mitochondrial membrane (reversible), EC 2.7.7.41
   diphosphate [mitochondrial membrane] + CDP-diacylglycerol (1-16:1, 2-16:1) [mitochondrial membrane] + 1.61382 prot_pool [cytoplasm] -> CTP [mitochondrial membrane] + H+ [mitochondrial membrane] + phosphatidate (1-16:1, 2-16:1) [mitochondrial membrane]
   Genes: CDS1 [YBR029C]

376. CDP-diacylglycerol synthase (1-18:0, 2-16:1), mitochondrial membrane, EC 2.7.7.41
   CTP [mitochondrial membrane] + H+ [mitochondrial membrane] + phosphatidate (1-18:0, 2-16:1) [mitochondrial membrane] + 1.61382 prot_pool [cytoplasm] -> diphosphate [mitochondrial membrane] + CDP-diacylglycerol (1-18:0, 2-16:1) [mitochondrial membrane]
   Genes: CDS1 [YBR029C]

377. CDP-diacylglycerol synthase (1-18:0, 2-16:1), mitochondrial membrane (reversible), EC 2.7.7.41
   diphosphate [mitochondrial membrane] + CDP-diacylglycerol (1-18:0, 2-16:1) [mitochondrial membrane] + 1.61382 prot_pool [cytoplasm] -> CTP [mitochondrial membrane] + H+ [mitochondrial membrane] + phosphatidate (1-18:0, 2-16:1) [mitochondrial membrane]
   Genes: CDS1 [YBR029C]

378. CDP-diacylglycerol synthase (1-16:0, 2-18:1), mitochondrial membrane, EC 2.7.7.41
   CTP [mitochondrial membrane] + H+ [mitochondrial membrane] + phosphatidate (1-16:0, 2-18:1) [mitochondrial membrane] + 1.61382 prot_pool [cytoplasm] -> diphosphate [mitochondrial membrane] + CDP-diacylglycerol (1-16:0, 2-18:1) [mitochondrial membrane]
   Genes: CDS1 [YBR029C]

379. CDP-diacylglycerol synthase (1-16:0, 2-18:1), mitochondrial membrane (reversible), EC 2.7.7.41
   diphosphate [mitochondrial membrane] + CDP-diacylglycerol (1-16:0, 2-18:1) [mitochondrial membrane] + 1.61382 prot_pool [cytoplasm] -> CTP [mitochondrial membrane] + H+ [mitochondrial membrane] + phosphatidate (1-16:0, 2-18:1) [mitochondrial membrane]
   Genes: CDS1 [YBR029C]

380. CDP-diacylglycerol synthase (1-16:1, 2-18:1), mitochondrial membrane, EC 2.7.7.41
   CTP [mitochondrial membrane] + H+ [mitochondrial membrane] + phosphatidate (1-16:1, 2-18:1) [mitochondrial membrane] + 1.61382 prot_pool [cytoplasm] -> diphosphate [mitochondrial membrane] + CDP-diacylglycerol (1-16:1, 2-18:1) [mitochondrial membrane]
   Genes: CDS1 [YBR029C]

381. CDP-diacylglycerol synthase (1-16:1, 2-18:1), mitochondrial membrane (reversible), EC 2.7.7.41
   diphosphate [mitochondrial membrane] + CDP-diacylglycerol (1-16:1, 2-18:1) [mitochondrial membrane] + 1.61382 prot_pool [cytoplasm] -> CTP [mitochondrial membrane] + H+ [mitochondrial membrane] + phosphatidate (1-16:1, 2-18:1) [mitochondrial membrane]
   Genes: CDS1 [YBR029C]

382. CTP transport, mitochondrion-mitochondrial membrane (reversible)
   CTP [mitochondrial membrane] + 0.950813 prot_pool [cytoplasm] -> CTP [mitochondrion]
   Genes: RIM2 [YBR192W]

383. CTP transport, mitochondrion-mitochondrial membrane
   CTP [mitochondrion] + 0.950813 prot_pool [cytoplasm] -> CTP [mitochondrial membrane]
   Genes: RIM2 [YBR192W]

384. CTP:phosphatidate cytidyltransferase, EC 2.7.7.41
   CTP [mitochondrion] + H+ [mitochondrion] + phosphatidate [mitochondrion] + 1.37643 prot_pool [cytoplasm] -> diphosphate [mitochondrion] + CDP-diacylglycerol [mitochondrion]
   Genes: TAM41 [YGR046W]

385. CTP:phosphatidate cytidyltransferase (reversible), EC 2.7.7.41
   diphosphate [mitochondrion] + CDP-diacylglycerol [mitochondrion] + 1.37643 prot_pool [cytoplasm] -> CTP [mitochondrion] + H+ [mitochondrion] + phosphatidate [mitochondrion]
   Genes: TAM41 [YGR046W]

386. phosphatidate (1-16:1, 2-18:1) transport, ER membrane-mitochondrial membrane (reversible)
   phosphatidate (1-16:1, 2-18:1) [mitochondrial membrane] -> phosphatidate (1-16:1, 2-18:1) [endoplasmic reticulum membrane]

387. PA phosphatase (1-16:1, 2-18:1), ER membrane, EC 3.1.3.4
   H2O [endoplasmic reticulum membrane] + phosphatidate (1-16:1, 2-18:1) [endoplasmic reticulum membrane] + 2.28089 prot_pool [cytoplasm] -> 2 H+ [endoplasmic reticulum membrane] + phosphate [endoplasmic reticulum membrane] + diglyceride (1-16:1, 2-18:1) [endoplasmic reticulum membrane]
   Genes: PAH1 [YMR165C]

388. diacylglycerol acyltransferase (1-16:1, 2-18:1, 3-16:0), ER membrane, EC 2.3.1.20, 2.3.1.22, 2.3.1.26
   palmitoyl-CoA [endoplasmic reticulum membrane] + diglyceride (1-16:1, 2-18:1) [endoplasmic reticulum membrane] + 14.4055 prot_pool [cytoplasm] -> CoA [endoplasmic reticulum membrane] + triglyceride (1-16:1, 2-18:1, 3-16:0) [endoplasmic reticulum membrane]
   Genes: ARE1 [YCR048W] or ARE2 [YNR019W] or DGA1 [YOR245C]

389. TAG (1-16:1, 2-18:1, 3-16:0) transport, ER membrane-lipid particle
   triglyceride (1-16:1, 2-18:1, 3-16:0) [endoplasmic reticulum membrane] -> triglyceride (1-16:1, 2-18:1, 3-16:0) [lipid particle]

390. TAG lipase (1-16:1, 2-18:1, 3-16:0), lipid particle, EC 3.1.1.-, 3.1.1.3
   triglyceride (1-16:1, 2-18:1, 3-16:0) [lipid particle] + H2O [lipid particle] + 0.977575 prot_pool [cytoplasm] -> H+ [lipid particle] + palmitate [lipid particle] + diglyceride (1-16:1, 2-18:1) [lipid particle]
   Genes: LDH1 [YBR204C] or TGL4 [YKR089C] or TGL3 [YMR313C] or TGL5 [YOR081C]

391. diacylglycerol acyltransferase (1-16:1, 2-18:1, 3-16:0), lipid particle, EC 2.3.1.20, 2.3.1.22
   palmitoyl-CoA [lipid particle] + diglyceride (1-16:1, 2-18:1) [lipid particle] + 14.4055 prot_pool [cytoplasm] -> CoA [lipid particle] + triglyceride (1-16:1, 2-18:1, 3-16:0) [lipid particle]
   Genes: DGA1 [YOR245C]

392. TAG (1-16:1, 2-18:1, 3-16:0) transport, ER membrane-lipid particle (reversible)
   triglyceride (1-16:1, 2-18:1, 3-16:0) [lipid particle] -> triglyceride (1-16:1, 2-18:1, 3-16:0) [endoplasmic reticulum membrane]

393. triglyceride (1-16:1, 2-18:1, 3-16:0) [endoplasmic reticulum membrane] SLIME rxn
   triglyceride (1-16:1, 2-18:1, 3-16:0) [endoplasmic reticulum membrane] -> 0.831358 triglyceride backbone [endoplasmic reticulum membrane] + 0.256429 C16:0 chain [cytoplasm] + 0.254413 C16:1 chain [cytoplasm] + 0.282467 C18:1 chain [cytoplasm]

394. diacylglycerol acyltransferase (1-16:1, 2-18:1, 3-16:1), lipid particle, EC 2.3.1.20, 2.3.1.22
   palmitoleoyl-CoA(4-) [lipid particle] + diglyceride (1-16:1, 2-18:1) [lipid particle] + 14.4055 prot_pool [cytoplasm] -> CoA [lipid particle] + triglyceride (1-16:1, 2-18:1, 3-16:1) [lipid particle]
   Genes: DGA1 [YOR245C]

395. TAG lipase (1-16:1, 2-18:1, 3-16:1), lipid particle, EC 3.1.1.-, 3.1.1.3
   triglyceride (1-16:1, 2-18:1, 3-16:1) [lipid particle] + H2O [lipid particle] + 0.977575 prot_pool [cytoplasm] -> H+ [lipid particle] + palmitoleate [lipid particle] + diglyceride (1-16:1, 2-18:1) [lipid particle]
   Genes: LDH1 [YBR204C] or TGL4 [YKR089C] or TGL3 [YMR313C] or TGL5 [YOR081C]

396. diacylglycerol acyltransferase (1-16:1, 2-18:1, 3-18:0), lipid particle, EC 2.3.1.20, 2.3.1.22
   stearoyl-CoA [lipid particle] + diglyceride (1-16:1, 2-18:1) [lipid particle] + 14.4055 prot_pool [cytoplasm] -> CoA [lipid particle] + triglyceride (1-16:1, 2-18:1, 3-18:0) [lipid particle]
   Genes: DGA1 [YOR245C]

397. TAG lipase (1-16:1, 2-18:1, 3-18:0), lipid particle, EC 3.1.1.-, 3.1.1.3
   triglyceride (1-16:1, 2-18:1, 3-18:0) [lipid particle] + H2O [lipid particle] + 0.977575 prot_pool [cytoplasm] -> H+ [lipid particle] + stearate [lipid particle] + diglyceride (1-16:1, 2-18:1) [lipid particle]
   Genes: LDH1 [YBR204C] or TGL4 [YKR089C] or TGL3 [YMR313C] or TGL5 [YOR081C]

398. diacylglycerol acyltransferase (1-16:1, 2-18:1, 3-18:1), lipid particle, EC 2.3.1.20, 2.3.1.22
   oleoyl-CoA [lipid particle] + diglyceride (1-16:1, 2-18:1) [lipid particle] + 14.4055 prot_pool [cytoplasm] -> CoA [lipid particle] + triglyceride (1-16:1, 2-18:1, 3-18:1) [lipid particle]
   Genes: DGA1 [YOR245C]

399. TAG lipase (1-16:1, 2-18:1, 3-18:1), lipid particle, EC 3.1.1.-, 3.1.1.3
   triglyceride (1-16:1, 2-18:1, 3-18:1) [lipid particle] + H2O [lipid particle] + 0.977575 prot_pool [cytoplasm] -> H+ [lipid particle] + oleate [lipid particle] + diglyceride (1-16:1, 2-18:1) [lipid particle]
   Genes: LDH1 [YBR204C] or TGL4 [YKR089C] or TGL3 [YMR313C] or TGL5 [YOR081C]

400. DAG lipase (1-16:1, 2-18:1), lipid particle, EC 3.1.1.3
   diglyceride (1-16:1, 2-18:1) [lipid particle] + H2O [lipid particle] + 1.66244 prot_pool [cytoplasm] -> H+ [lipid particle] + oleate [lipid particle] + 1-monoglyceride (16:1) [lipid particle]
   Genes: TGL3 [YMR313C]

401. MAG lipase (1-16:1), lipid particle, EC 3.1.1.23
   H2O [lipid particle] + 1-monoglyceride (16:1) [lipid particle] + 3.71376 prot_pool [cytoplasm] -> H+ [lipid particle] + palmitoleate [lipid particle] + glycerol [lipid particle]
   Genes: YJU3 [YKL094W]

402. diglyceride (1-16:1, 2-18:1) transport, cytoplasm-lipid particle (reversible)
   diglyceride (1-16:1, 2-18:1) [lipid particle] -> diglyceride (1-16:1, 2-18:1) [cytoplasm]

403. diglyceride (1-16:1, 2-18:1) transport, cytoplasm-ER membrane
   diglyceride (1-16:1, 2-18:1) [cytoplasm] -> diglyceride (1-16:1, 2-18:1) [endoplasmic reticulum membrane]

404. diacylglycerol acyltransferase (1-16:1, 2-18:1, 3-16:1), ER membrane, EC 2.3.1.20, 2.3.1.22, 2.3.1.26
   palmitoleoyl-CoA(4-) [endoplasmic reticulum membrane] + diglyceride (1-16:1, 2-18:1) [endoplasmic reticulum membrane] + 14.4055 prot_pool [cytoplasm] -> CoA [endoplasmic reticulum membrane] + triglyceride (1-16:1, 2-18:1, 3-16:1) [endoplasmic reticulum membrane]
   Genes: ARE1 [YCR048W] or ARE2 [YNR019W] or DGA1 [YOR245C]

405. PE (1-16:0, 2-16:1) diacylglycerol (1-16:1, 2-18:1) acyltransferase, ER membrane (reversible), EC 2.3.1.158
   triglyceride (1-16:1, 2-18:1, 3-16:1) [endoplasmic reticulum membrane] + 1-acylglycerophosphoethanolamine (16:0) [endoplasmic reticulum membrane] + 6048.08 prot_pool [cytoplasm] -> diglyceride (1-16:1, 2-18:1) [endoplasmic reticulum membrane] + phosphatidylethanolamine (1-16:0, 2-16:1) [endoplasmic reticulum membrane]
   Genes: LRO1 [YNR008W]

406. diacylglycerol acyltransferase (1-16:1, 2-18:1, 3-18:0), ER membrane, EC 2.3.1.20, 2.3.1.22, 2.3.1.26
   stearoyl-CoA [endoplasmic reticulum membrane] + diglyceride (1-16:1, 2-18:1) [endoplasmic reticulum membrane] + 14.4055 prot_pool [cytoplasm] -> CoA [endoplasmic reticulum membrane] + triglyceride (1-16:1, 2-18:1, 3-18:0) [endoplasmic reticulum membrane]
   Genes: ARE1 [YCR048W] or ARE2 [YNR019W] or DGA1 [YOR245C]

407. TAG (1-16:1, 2-18:1, 3-18:0) transport, ER membrane-lipid particle
   triglyceride (1-16:1, 2-18:1, 3-18:0) [endoplasmic reticulum membrane] -> triglyceride (1-16:1, 2-18:1, 3-18:0) [lipid particle]

408. TAG (1-16:1, 2-18:1, 3-18:0) transport, ER membrane-lipid particle (reversible)
   triglyceride (1-16:1, 2-18:1, 3-18:0) [lipid particle] -> triglyceride (1-16:1, 2-18:1, 3-18:0) [endoplasmic reticulum membrane]

409. triglyceride (1-16:1, 2-18:1, 3-18:0) [endoplasmic reticulum membrane] SLIME rxn
   triglyceride (1-16:1, 2-18:1, 3-18:0) [endoplasmic reticulum membrane] -> 0.859411 triglyceride backbone [endoplasmic reticulum membrane] + 0.254413 C16:1 chain [cytoplasm] + 0.284483 C18:0 chain [cytoplasm] + 0.282467 C18:1 chain [cytoplasm]

410. diacylglycerol acyltransferase (1-16:1, 2-18:1, 3-18:1), ER membrane, EC 2.3.1.20, 2.3.1.22, 2.3.1.26
   oleoyl-CoA [endoplasmic reticulum membrane] + diglyceride (1-16:1, 2-18:1) [endoplasmic reticulum membrane] + 14.4055 prot_pool [cytoplasm] -> CoA [endoplasmic reticulum membrane] + triglyceride (1-16:1, 2-18:1, 3-18:1) [endoplasmic reticulum membrane]
   Genes: ARE1 [YCR048W] or ARE2 [YNR019W] or DGA1 [YOR245C]

411. PE (1-16:0, 2-18:1) diacylglycerol (1-16:1, 2-18:1) acyltransferase, ER membrane (reversible), EC 2.3.1.158
   triglyceride (1-16:1, 2-18:1, 3-18:1) [endoplasmic reticulum membrane] + 1-acylglycerophosphoethanolamine (16:0) [endoplasmic reticulum membrane] + 6048.08 prot_pool [cytoplasm] -> diglyceride (1-16:1, 2-18:1) [endoplasmic reticulum membrane] + phosphatidylethanolamine (1-16:0, 2-18:1) [endoplasmic reticulum membrane]
   Genes: LRO1 [YNR008W]

412. DAG kinase (1-16:1, 2-18:1), ER membrane, EC 2.7.1.174
   H+ [endoplasmic reticulum membrane] + diglyceride (1-16:1, 2-18:1) [endoplasmic reticulum membrane] + CTP [endoplasmic reticulum membrane] + 8.82743 prot_pool [cytoplasm] -> phosphatidate (1-16:1, 2-18:1) [endoplasmic reticulum membrane] + CDP [endoplasmic reticulum membrane]
   Genes: DGK1 [YOR311C]

413. CDP-diacylglycerol synthase (1-16:1, 2-18:1), ER membrane, EC 2.7.7.41
   H+ [endoplasmic reticulum membrane] + phosphatidate (1-16:1, 2-18:1) [endoplasmic reticulum membrane] + CTP [endoplasmic reticulum membrane] + 1.61382 prot_pool [cytoplasm] -> diphosphate [endoplasmic reticulum membrane] + CDP-diacylglycerol (1-16:1, 2-18:1) [endoplasmic reticulum membrane]
   Genes: CDS1 [YBR029C]

414. CDP-diacylglycerol synthase (1-16:1, 2-18:1), ER membrane (reversible), EC 2.7.7.41
   diphosphate [endoplasmic reticulum membrane] + CDP-diacylglycerol (1-16:1, 2-18:1) [endoplasmic reticulum membrane] + 1.61382 prot_pool [cytoplasm] -> H+ [endoplasmic reticulum membrane] + phosphatidate (1-16:1, 2-18:1) [endoplasmic reticulum membrane] + CTP [endoplasmic reticulum membrane]
   Genes: CDS1 [YBR029C]

415. phosphatidate (1-16:1, 2-18:1) transport, lipid particle-ER membrane (reversible)
   phosphatidate (1-16:1, 2-18:1) [endoplasmic reticulum membrane] -> phosphatidate (1-16:1, 2-18:1) [lipid particle]

416. phosphatidate (1-16:1, 2-18:1) transport, lipid particle-ER membrane
   phosphatidate (1-16:1, 2-18:1) [lipid particle] -> phosphatidate (1-16:1, 2-18:1) [endoplasmic reticulum membrane]

417. phosphatidate (1-16:1, 2-18:1) transport, ER membrane-mitochondrial membrane
   phosphatidate (1-16:1, 2-18:1) [endoplasmic reticulum membrane] -> phosphatidate (1-16:1, 2-18:1) [mitochondrial membrane]

418. phosphatidate (1-16:1, 2-18:1) transport, ER membrane-Golgi membrane
   phosphatidate (1-16:1, 2-18:1) [endoplasmic reticulum membrane] -> phosphatidate (1-16:1, 2-18:1) [Golgi membrane]

419. PA phosphatase (1-16:1, 2-18:1), Golgi membrane, EC 3.1.3.-, 3.1.3.4
   H2O [Golgi membrane] + phosphatidate (1-16:1, 2-18:1) [Golgi membrane] + 0.758113 prot_pool [cytoplasm] -> phosphate [Golgi membrane] + diglyceride (1-16:1, 2-18:1) [Golgi membrane] + 2 H+ [Golgi membrane]
   Genes: LPP1 [YDR503C]

420. diglyceride (1-16:1, 2-18:1) transport, ER membrane-Golgi membrane (reversible)
   diglyceride (1-16:1, 2-18:1) [Golgi membrane] -> diglyceride (1-16:1, 2-18:1) [endoplasmic reticulum membrane]

421. ethanolaminephosphotransferase (1-16:1, 2-18:1), ER membrane, EC 2.7.8.1, 2.7.8.2
   diglyceride (1-16:1, 2-18:1) [endoplasmic reticulum membrane] + CDP-ethanolamine [endoplasmic reticulum membrane] + 209.323 prot_pool [cytoplasm] -> H+ [endoplasmic reticulum membrane] + CMP [endoplasmic reticulum membrane] + phosphatidylethanolamine (1-16:1, 2-18:1) [endoplasmic reticulum membrane]
   Genes: EPT1 [YHR123W]

422. PE methyltransferase (1-16:1, 2-18:1), ER membrane, EC 2.1.1.17, 2.1.1.71
   S-adenosyl-L-methionine [endoplasmic reticulum membrane] + phosphatidylethanolamine (1-16:1, 2-18:1) [endoplasmic reticulum membrane] + 0.981801 prot_pool [cytoplasm] -> H+ [endoplasmic reticulum membrane] + S-adenosyl-L-homocysteine [endoplasmic reticulum membrane] + phosphatidyl-N-methylethanolamine (1-16:1, 2-18:1) [endoplasmic reticulum membrane]
   Genes: CHO2 [YGR157W]

423. phosphatidyl-N-methylethanolamine methyltransferase (1-16:1, 2-18:1), ER membrane, EC 2.1.1.17, 2.1.1.71
   S-adenosyl-L-methionine [endoplasmic reticulum membrane] + phosphatidyl-N-methylethanolamine (1-16:1, 2-18:1) [endoplasmic reticulum membrane] + 0.224583 prot_pool [cytoplasm] -> H+ [endoplasmic reticulum membrane] + S-adenosyl-L-homocysteine [endoplasmic reticulum membrane] + phosphatidyl-N,N-dimethylethanolamine (1-16:1, 2-18:1) [endoplasmic reticulum membrane]
   Genes: OPI3 [YJR073C]

424. phosphatidyl-N,N-dimethylethanolamine methyltransferase (1-16:1, 2-18:1), ER membrane, EC 2.1.1.17, 2.1.1.71
   S-adenosyl-L-methionine [endoplasmic reticulum membrane] + phosphatidyl-N,N-dimethylethanolamine (1-16:1, 2-18:1) [endoplasmic reticulum membrane] + 0.224583 prot_pool [cytoplasm] -> H+ [endoplasmic reticulum membrane] + S-adenosyl-L-homocysteine [endoplasmic reticulum membrane] + phosphatidylcholine (1-16:1, 2-18:1) [endoplasmic reticulum membrane]
   Genes: OPI3 [YJR073C]

425. PC (1-16:1, 2-18:1) diacylglycerol (1-16:0, 2-16:1) acyltransferase, ER membrane, EC 2.3.1.158
   diglyceride (1-16:0, 2-16:1) [endoplasmic reticulum membrane] + phosphatidylcholine (1-16:1, 2-18:1) [endoplasmic reticulum membrane] + 6048.08 prot_pool [cytoplasm] -> triglyceride (1-16:0, 2-16:1, 3-18:1) [endoplasmic reticulum membrane] + 1-acylglycerophosphocholine (16:1) [endoplasmic reticulum membrane]
   Genes: LRO1 [YNR008W]

426. PE (1-16:1, 2-18:1) diacylglycerol (1-16:0, 2-16:1) acyltransferase, ER membrane (reversible), EC 2.3.1.158
   triglyceride (1-16:0, 2-16:1, 3-18:1) [endoplasmic reticulum membrane] + 1-acylglycerophosphoethanolamine (16:1) [endoplasmic reticulum membrane] + 6048.08 prot_pool [cytoplasm] -> diglyceride (1-16:0, 2-16:1) [endoplasmic reticulum membrane] + phosphatidylethanolamine (1-16:1, 2-18:1) [endoplasmic reticulum membrane]
   Genes: LRO1 [YNR008W]